Biosynthesis of amino acids - Achromobacter sp. HNDS-1
KEGG pathway achh01230
Organism: Achromobacter sp. HNDS-1 (Prokaryotes > Bacteria > Betaproteobacteria > Achromobacter)
Projected from a reference pathway through KEGG orthologs, so not all of it need apply to this organism.
Only part of this genome's gene assignments is listed here.
Class: Pathway map

Valine/isoleucine biosynthesis, pyruvate => valine / 2-oxobutanoate => isoleucine (module M00019, complete in this genome):
(1) Pyruvate => (S)-2-Acetolactate. (S)-2-Acetolactate + CO2 <=> 2 Pyruvate (R00226, EC 2.2.1.6). Catalysed by acetolactate synthase I/III small subunit: ilvN (ABFG95_20515).
(2) (S)-2-Acetolactate <=> 3-Hydroxy-3-methyl-2-oxobutanoic acid (R05071, EC 1.1.1.86). Catalysed by ketol-acid reductoisomerase: ilvC (ABFG95_20520).
(3) 3-Hydroxy-3-methyl-2-oxobutanoic acid => (R)-2,3-Dihydroxy-3-methylbutanoate. (R)-2,3-Dihydroxy-3-methylbutanoate + NADP+ <=> 3-Hydroxy-3-methyl-2-oxobutanoic acid + NADPH + H+ (R04440, EC 1.1.1.86). Catalysed by ketol-acid reductoisomerase: ilvC.
  Alternative to steps 2-3: (S)-2-Acetolactate => (R)-2,3-Dihydroxy-3-methylbutanoate. (R)-2,3-Dihydroxy-3-methylbutanoate + NADP+ <=> (S)-2-Acetolactate + NADPH + H+ (R04439, EC 1.1.1.86). Catalysed by ketol-acid reductoisomerase: ilvC.
(4) (R)-2,3-Dihydroxy-3-methylbutanoate => 3-Methyl-2-oxobutanoic acid. (R)-2,3-Dihydroxy-3-methylbutanoate <=> 3-Methyl-2-oxobutanoic acid + H2O (R04441, EC 4.2.1.9). Catalysed by dihydroxy-acid dehydratase: ilvD (ABFG95_12520), ilvD (ABFG95_18825).
(5) 3-Methyl-2-oxobutanoic acid <=> L-Valine. Reaction R01214.
(6) New starting compound: 2-Oxobutanoate => (S)-2-Aceto-2-hydroxybutanoate. Pyruvate + 2-Oxobutanoate <=> (S)-2-Aceto-2-hydroxybutanoate + CO2 (R08648, EC 2.2.1.6). Catalysed by acetolactate synthase I/III small subunit: ilvN.
(7) (S)-2-Aceto-2-hydroxybutanoate <=> (R)-3-Hydroxy-3-methyl-2-oxopentanoate (R05069, EC 1.1.1.86). Catalysed by ketol-acid reductoisomerase: ilvC.
(8) (R)-3-Hydroxy-3-methyl-2-oxopentanoate => (R)-2,3-Dihydroxy-3-methylpentanoate. (R)-2,3-Dihydroxy-3-methylpentanoate + NADP+ <=> (R)-3-Hydroxy-3-methyl-2-oxopentanoate + NADPH + H+ (R05068, EC 1.1.1.86). Catalysed by ketol-acid reductoisomerase: ilvC.
(9) (R)-2,3-Dihydroxy-3-methylpentanoate => (S)-3-Methyl-2-oxopentanoic acid. (R)-2,3-Dihydroxy-3-methylpentanoate <=> (S)-3-Methyl-2-oxopentanoic acid + H2O (R05070, EC 4.2.1.9). Catalysed by dihydroxy-acid dehydratase: ilvD.
(10) (S)-3-Methyl-2-oxopentanoic acid <=> L-Isoleucine. Reaction R02199.

Histidine biosynthesis, PRPP => histidine (module M00026, complete in this genome):
(1) 5-Phospho-alpha-D-ribose 1-diphosphate => 1-(5-Phospho-D-ribosyl)-ATP. 1-(5-Phospho-D-ribosyl)-ATP + Diphosphate <=> ATP + 5-Phospho-alpha-D-ribose 1-diphosphate (R01071, EC 2.4.2.17). Catalysed by ATP phosphoribosyltransferase: hisG (ABFG95_15825).
(2) 1-(5-Phospho-D-ribosyl)-ATP => Phosphoribosyl-AMP. Reaction R04035.
(3) Phosphoribosyl-AMP => 5-(5-Phospho-D-ribosylaminoformimino)-1-(5-phosphoribosyl)-imidazole-4-carboxamide. Phosphoribosyl-AMP + H2O <=> 5-(5-Phospho-D-ribosylaminoformimino)-1-(5-phosphoribosyl)-imidazole-4-carboxamide (R04037, EC 3.5.4.19). Catalysed by phosphoribosyl-AMP cyclohydrolase: hisI (ABFG95_15790).
(4) 5-(5-Phospho-D-ribosylaminoformimino)-1-(5-phosphoribosyl)-imidazole-4-carboxamide <=> N-(5'-Phospho-D-1'-ribulosylformimino)-5-amino-1-(5''-phospho-D-ribosyl)-4-imidazolecarboxamide (R04640, EC 5.3.1.16). Catalysed by phosphoribosylformimino-5-aminoimidazole carboxamide ribotide isomerase: hisA (ABFG95_15800).
(5) N-(5'-Phospho-D-1'-ribulosylformimino)-5-amino-1-(5''-phospho-D-ribosyl)-4-imidazolecarboxamide => D-erythro-1-(Imidazol-4-yl)glycerol 3-phosphate. N-(5'-Phospho-D-1'-ribulosylformimino)-5-amino-1-(5''-phospho-D-ribosyl)-4-imidazolecarboxamide + L-Glutamine <=> D-erythro-1-(Imidazol-4-yl)glycerol 3-phosphate + 1-(5'-Phosphoribosyl)-5-amino-4-imidazolecarboxamide + L-Glutamate (R04558, EC 4.3.2.10). Catalysed by imidazole glycerol-phosphate synthase subunit HisF: hisF (ABFG95_15795); imidazole glycerol-phosphate synthase subunit HisH: hisH (ABFG95_15805).
(6) D-erythro-1-(Imidazol-4-yl)glycerol 3-phosphate => 3-(Imidazol-4-yl)-2-oxopropyl phosphate. D-erythro-1-(Imidazol-4-yl)glycerol 3-phosphate <=> 3-(Imidazol-4-yl)-2-oxopropyl phosphate + H2O (R03457, EC 4.2.1.19). Catalysed by imidazoleglycerol-phosphate dehydratase: hisB (ABFG95_15810).
(7) 3-(Imidazol-4-yl)-2-oxopropyl phosphate => L-Histidinol phosphate. L-Histidinol phosphate + 2-Oxoglutarate <=> 3-(Imidazol-4-yl)-2-oxopropyl phosphate + L-Glutamate (R03243, EC 2.6.1.9). Catalysed by histidinol-phosphate aminotransferase: hisC (ABFG95_15815), hisC (ABFG95_22140), hisC (ABFG95_24105).
(8) L-Histidinol phosphate => L-Histidinol. L-Histidinol phosphate + H2O <=> L-Histidinol + Orthophosphate (R03013, EC 3.1.3.15). Catalysed by histidinol-phosphatase: hisN (ABFG95_14655).
(9) L-Histidinol => L-Histidinal. L-Histidinol + NAD+ <=> L-Histidinal + NADH + H+ (R03012, EC 1.1.1.23). Catalysed by histidinol dehydrogenase: hisD (ABFG95_15820).
(10) L-Histidinal => L-Histidine. L-Histidinal + H2O + NAD+ <=> L-Histidine + NADH + H+ (R01163, EC 1.1.1.23). Catalysed by histidinol dehydrogenase: hisD.

Lysine biosynthesis, succinyl-DAP pathway, aspartate => lysine (module M00016, complete in this genome):
(1) L-Aspartate => 4-Phospho-L-aspartate. Reaction R00480.
(2) 4-Phospho-L-aspartate => L-Aspartate 4-semialdehyde. L-Aspartate 4-semialdehyde + Orthophosphate + NADP+ <=> 4-Phospho-L-aspartate + NADPH + H+ (R02291, EC 1.2.1.11). Catalysed by aspartate-semialdehyde dehydrogenase: asd (ABFG95_24435).
(3) L-Aspartate 4-semialdehyde => (2S,4S)-4-Hydroxy-2,3,4,5-tetrahydrodipicolinate. Reaction R10147.
(4) (2S,4S)-4-Hydroxy-2,3,4,5-tetrahydrodipicolinate => 2,3,4,5-Tetrahydrodipicolinate. 2,3,4,5-Tetrahydrodipicolinate + NAD+ + H2O <=> (2S,4S)-4-Hydroxy-2,3,4,5-tetrahydrodipicolinate + NADH + H+ (R04198, EC 1.17.1.8). Catalysed by 4-hydroxy-tetrahydrodipicolinate reductase: dapB (ABFG95_20165). Alternatively: 2,3,4,5-Tetrahydrodipicolinate + NADP+ + H2O <=> (2S,4S)-4-Hydroxy-2,3,4,5-tetrahydrodipicolinate + NADPH + H+ (R04199, EC 1.17.1.8). Catalysed by 4-hydroxy-tetrahydrodipicolinate reductase: dapB.
(5) 2,3,4,5-Tetrahydrodipicolinate => N-Succinyl-2-L-amino-6-oxoheptanedioate. Succinyl-CoA + 2,3,4,5-Tetrahydrodipicolinate + H2O <=> CoA + N-Succinyl-2-L-amino-6-oxoheptanedioate (R04365, EC 2.3.1.117). Catalysed by 2,3,4,5-tetrahydropyridine-2,6-dicarboxylate N-succinyltransferase: dapD (ABFG95_03235), dapD (ABFG95_16835).
(6) N-Succinyl-2-L-amino-6-oxoheptanedioate => N-Succinyl-LL-2,6-diaminoheptanedioate. N-Succinyl-LL-2,6-diaminoheptanedioate + 2-Oxoglutarate <=> N-Succinyl-2-L-amino-6-oxoheptanedioate + L-Glutamate (R04475, EC 2.6.1.17). Catalysed by acetylornithine/N-succinyldiaminopimelate aminotransferase: ABFG95_15275; N-succinyldiaminopimelate aminotransferase: dapC (ABFG95_03230).
(7) N-Succinyl-LL-2,6-diaminoheptanedioate => LL-2,6-Diaminoheptanedioate. Reaction R02734.
(8) LL-2,6-Diaminoheptanedioate <=> meso-2,6-Diaminoheptanedioate (R02735, EC 5.1.1.7). Catalysed by diaminopimelate epimerase: dapF (ABFG95_13805).
(9) meso-2,6-Diaminoheptanedioate => L-Lysine. meso-2,6-Diaminoheptanedioate <=> L-Lysine + CO2 (R00451, EC 4.1.1.20). Catalysed by diaminopimelate decarboxylase: lysA (ABFG95_03645), lysA (ABFG95_14275).

Shikimate pathway, phosphoenolpyruvate + erythrose-4P => chorismate (module M00022, complete in this genome):
(1) Phosphoenolpyruvate + D-Erythrose 4-phosphate => 2-Dehydro-3-deoxy-D-arabino-heptonate 7-phosphate. Phosphoenolpyruvate + D-Erythrose 4-phosphate + H2O <=> 2-Dehydro-3-deoxy-D-arabino-heptonate 7-phosphate + Orthophosphate (R01826, EC 2.5.1.54). Catalysed by 3-deoxy-7-phosphoheptulonate synthase: aroG (ABFG95_23030).
(2) 2-Dehydro-3-deoxy-D-arabino-heptonate 7-phosphate => 3-Dehydroquinate. 2-Dehydro-3-deoxy-D-arabino-heptonate 7-phosphate <=> 3-Dehydroquinate + Orthophosphate (R03083, EC 4.2.3.4). Catalysed by 3-dehydroquinate synthase: aroB (ABFG95_14250).
(3) 3-Dehydroquinate => 3-Dehydroshikimate. 3-Dehydroquinate <=> 3-Dehydroshikimate + H2O (R03084, EC 4.2.1.10). Catalysed by 3-dehydroquinate dehydratase II: aroQ (ABFG95_17895).
(4) 3-Dehydroshikimate => Shikimate. Shikimate + NADP+ <=> 3-Dehydroshikimate + NADPH + H+ (R02413, EC 1.1.1.25). Catalysed by shikimate dehydrogenase: aroE (ABFG95_17840).
(5) Shikimate => Shikimate 3-phosphate. Reaction R02412.
(6) Shikimate 3-phosphate => 5-O-(1-Carboxyvinyl)-3-phosphoshikimate. Phosphoenolpyruvate + Shikimate 3-phosphate <=> Orthophosphate + 5-O-(1-Carboxyvinyl)-3-phosphoshikimate (R03460, EC 2.5.1.19). Catalysed by 3-phosphoshikimate 1-carboxyvinyltransferase: aroA (ABFG95_22150).
(7) 5-O-(1-Carboxyvinyl)-3-phosphoshikimate => Chorismate. 5-O-(1-Carboxyvinyl)-3-phosphoshikimate <=> Chorismate + Orthophosphate (R01714, EC 4.2.3.5). Catalysed by chorismate synthase: aroC (ABFG95_24370).

Glycolysis, core module involving three-carbon compounds (module M00002, complete in this genome):
(1) Glycerone phosphate <=> D-Glyceraldehyde 3-phosphate. D-Glyceraldehyde 3-phosphate <=> Glycerone phosphate (R01015, EC 5.3.1.1). Catalysed by triosephosphate isomerase (TIM): tpiA (ABFG95_20640).
(2) D-Glyceraldehyde 3-phosphate <=> 3-Phospho-D-glyceroyl phosphate. D-Glyceraldehyde 3-phosphate + Orthophosphate + NAD+ <=> 3-Phospho-D-glyceroyl phosphate + NADH + H+ (R01061, EC 1.2.1.12). Catalysed by glyceraldehyde 3-phosphate dehydrogenase (phosphorylating): gap (ABFG95_09010).
(3) 3-Phospho-D-glyceroyl phosphate <=> 3-Phospho-D-glycerate. Reaction R01512.
(4) 3-Phospho-D-glycerate <=> 2-Phospho-D-glycerate. 2-Phospho-D-glycerate <=> 3-Phospho-D-glycerate (R01518, EC 5.4.2.11). Catalysed by 2,3-bisphosphoglycerate-dependent phosphoglycerate mutase: gpmA (ABFG95_13000); 2,3-bisphosphoglycerate-dependent phosphoglycerate mutase: ABFG95_08395.
(5) 2-Phospho-D-glycerate <=> Phosphoenolpyruvate. 2-Phospho-D-glycerate <=> Phosphoenolpyruvate + H2O (R00658, EC 4.2.1.11). Catalysed by enolase 1/2/3: eno (ABFG95_01575), eno (ABFG95_21670).
(6) Phosphoenolpyruvate => Pyruvate. ATP + Pyruvate <=> ADP + Phosphoenolpyruvate (R00200, EC 2.7.1.40). Catalysed by pyruvate kinase: pyk (ABFG95_19265).

Pentose phosphate pathway, non-oxidative phase, fructose-6P => ribose-5P (module M00007, complete in this genome):
(1) D-Fructose 6-phosphate + D-Glyceraldehyde 3-phosphate <=> D-Erythrose 4-phosphate + D-Xylulose 5-phosphate (R01067, EC 2.2.1.1). Catalysed by transketolase: ABFG95_04975, tkt (ABFG95_09015).
(2) D-Erythrose 4-phosphate + D-Fructose 6-phosphate <=> Sedoheptulose 7-phosphate + D-Glyceraldehyde 3-phosphate. Sedoheptulose 7-phosphate + D-Glyceraldehyde 3-phosphate <=> D-Erythrose 4-phosphate + D-Fructose 6-phosphate (R08575, EC 2.2.1.2). Catalysed by transaldolase: tal (ABFG95_08420); transaldolase / glucose-6-phosphate isomerase: ABFG95_28205.
(3) Sedoheptulose 7-phosphate + D-Glyceraldehyde 3-phosphate <=> D-Ribose 5-phosphate + D-Xylulose 5-phosphate (R01641, EC 2.2.1.1). Catalysed by transketolase: ABFG95_04975, tkt.
(4) D-Xylulose 5-phosphate <=> D-Ribulose 5-phosphate. D-Ribulose 5-phosphate <=> D-Xylulose 5-phosphate (R01529, EC 5.1.3.1). Catalysed by ribulose-phosphate 3-epimerase: rpe (ABFG95_16645).
(5) D-Ribulose 5-phosphate <=> D-Ribose 5-phosphate. D-Ribose 5-phosphate <=> D-Ribulose 5-phosphate (R01056, EC 5.3.1.6). Catalysed by ribose 5-phosphate isomerase A: rpiA (ABFG95_23585).

Tryptophan biosynthesis, chorismate => tryptophan (module M00023, complete in this genome):
(1) Chorismate => Anthranilate. Chorismate + Ammonia <=> Anthranilate + Pyruvate + H2O (R00985, EC 4.1.3.27). Catalysed by anthranilate synthase component I: trpE (ABFG95_16635). Alternatively: Chorismate + L-Glutamine <=> Anthranilate + Pyruvate + L-Glutamate (R00986, EC 4.1.3.27). Catalysed by anthranilate synthase component I: trpE.
(2) Anthranilate => N-(5-Phospho-D-ribosyl)anthranilate. Reaction R01073.
(3) N-(5-Phospho-D-ribosyl)anthranilate => 1-(2-Carboxyphenylamino)-1-deoxy-D-ribulose 5-phosphate. Reaction R03509.
(4) 1-(2-Carboxyphenylamino)-1-deoxy-D-ribulose 5-phosphate => Indoleglycerol phosphate. 1-(2-Carboxyphenylamino)-1-deoxy-D-ribulose 5-phosphate <=> Indoleglycerol phosphate + CO2 + H2O (R03508, EC 4.1.1.48). Catalysed by indole-3-glycerol phosphate synthase: trpC (ABFG95_16620).
(5) Indoleglycerol phosphate => L-Tryptophan. L-Serine + Indoleglycerol phosphate <=> L-Tryptophan + D-Glyceraldehyde 3-phosphate + H2O (R02722, EC 4.2.1.20). Catalysed by tryptophan synthase alpha chain: trpA (ABFG95_02705), trpA (ABFG95_21310); tryptophan synthase beta chain: trpB (ABFG95_02710).

Ornithine biosynthesis, glutamate => ornithine (module M00028, complete in this genome):
(1) L-Glutamate => N-Acetyl-L-glutamate. Acetyl-CoA + L-Glutamate <=> CoA + N-Acetyl-L-glutamate (R00259, EC 2.3.1.1). Catalysed by amino-acid N-acetyltransferase: argA (ABFG95_23605).
(2) N-Acetyl-L-glutamate => N-Acetyl-L-glutamate 5-phosphate. ATP + N-Acetyl-L-glutamate <=> ADP + N-Acetyl-L-glutamate 5-phosphate (R02649, EC 2.7.2.8). Catalysed by acetylglutamate kinase: argB (ABFG95_13345).
(3) N-Acetyl-L-glutamate 5-phosphate => N-Acetyl-L-glutamate 5-semialdehyde. N-Acetyl-L-glutamate 5-semialdehyde + Orthophosphate + NADP+ <=> N-Acetyl-L-glutamate 5-phosphate + NADPH + H+ (R03443, EC 1.2.1.38). Catalysed by N-acetyl-gamma-glutamyl-phosphate reductase: argC (ABFG95_18095), argC (ABFG95_27735).
(4) N-Acetyl-L-glutamate 5-semialdehyde => N-Acetylornithine. N-Acetylornithine + 2-Oxoglutarate <=> N-Acetyl-L-glutamate 5-semialdehyde + L-Glutamate (R02283, EC 2.6.1.11). Catalysed by acetylornithine/N-succinyldiaminopimelate aminotransferase: ABFG95_15275.
(5) N-Acetylornithine => L-Ornithine. Reaction R00669 or R02282.

Serine biosynthesis, glycerate-3P => serine (module M00020, complete in this genome):
(1) 3-Phospho-D-glycerate <=> 3-Phosphonooxypyruvate. 3-Phospho-D-glycerate + NAD+ <=> 3-Phosphonooxypyruvate + NADH + H+ (R01513, EC 1.1.1.95). Catalysed by D-3-phosphoglycerate dehydrogenase / 2-oxoglutarate reductase: serA (ABFG95_17200).
(2) 3-Phosphonooxypyruvate <=> O-Phospho-L-serine. O-Phospho-L-serine + 2-Oxoglutarate <=> 3-Phosphonooxypyruvate + L-Glutamate (R04173, EC 2.6.1.52). Catalysed by phosphoserine aminotransferase: serC (ABFG95_22130).
(3) O-Phospho-L-serine => L-Serine. O-Phospho-L-serine + H2O <=> L-Serine + Orthophosphate (R00582, EC 3.1.3.3). Catalysed by phosphoserine phosphatase: serB (ABFG95_00375), serB (ABFG95_21070).

Phenylalanine biosynthesis, chorismate => phenylpyruvate => phenylalanine (module M00024, complete in this genome):
(1) Chorismate <=> Prephenate (R01715, EC 5.4.99.5). Catalysed by chorismate mutase / prephenate dehydratase: pheA (ABFG95_22135).
(2) Prephenate => Phenylpyruvate. Prephenate <=> Phenylpyruvate + H2O + CO2 (R01373, EC 4.2.1.51). Catalysed by chorismate mutase / prephenate dehydratase: pheA.
(3) Phenylpyruvate => L-Phenylalanine. L-Phenylalanine + 2-Oxoglutarate <=> Phenylpyruvate + L-Glutamate (R00694, EC 2.6.1.9). Catalysed by histidinol-phosphate aminotransferase: hisC.

Citrate cycle, first carbon oxidation, oxaloacetate => 2-oxoglutarate (module M00010, complete in this genome):
(1) Oxaloacetate + Acetyl-CoA => Citrate. Citrate + CoA <=> Acetyl-CoA + H2O + Oxaloacetate (R00351, EC 2.3.3.5). Catalysed by 2-methylcitrate synthase: prpC (ABFG95_21740).
(2) Citrate => Isocitrate. Citrate <=> cis-Aconitate + H2O (R01325, EC 4.2.1.3). Catalysed by aconitate hydratase 2 / 2-methylisocitrate dehydratase: acnB (ABFG95_07750); aconitate hydratase A / 2-methylisocitrate dehydratase: acnA (ABFG95_05050), acnA (ABFG95_09930). Then: Isocitrate <=> cis-Aconitate + H2O (R01900, EC 4.2.1.3). Catalysed by aconitate hydratase 2 / 2-methylisocitrate dehydratase: acnB; aconitate hydratase A / 2-methylisocitrate dehydratase: acnA. Alternatively: Citrate <=> Isocitrate (R01324, EC 4.2.1.3). Catalysed by aconitate hydratase 2 / 2-methylisocitrate dehydratase: acnB; aconitate hydratase A / 2-methylisocitrate dehydratase: acnA.
(3) Isocitrate => 2-Oxoglutarate. Reaction R01899 then R00268 or R00267 or R00709.

Proline biosynthesis, glutamate => proline (module M00015, complete in this genome):
(1) L-Glutamate => L-Glutamyl 5-phosphate. ATP + L-Glutamate <=> ADP + L-Glutamyl 5-phosphate (R00239, EC 2.7.2.11). Catalysed by glutamate 5-kinase: proB (ABFG95_12945).
(2) L-Glutamyl 5-phosphate => L-Glutamate 5-semialdehyde. Reaction R03313.
(3) L-Glutamate 5-semialdehyde => (S)-1-Pyrroline-5-carboxylate. L-Glutamate 5-semialdehyde <=> (S)-1-Pyrroline-5-carboxylate + H2O (R03314). Non-enzymatic.
(4) (S)-1-Pyrroline-5-carboxylate => L-Proline. L-Proline + NADP+ <=> (S)-1-Pyrroline-5-carboxylate + NADPH + H+ (R01251, EC 1.5.1.2). Catalysed by pyrroline-5-carboxylate reductase: proC (ABFG95_12335), proC (ABFG95_29080).

Urea cycle (module M00029, partly present):
(1) Ammonia => Carbamoyl phosphate. Reaction R00149.
(2) Carbamoyl phosphate + L-Ornithine => L-Citrulline. Carbamoyl phosphate + L-Ornithine <=> Orthophosphate + L-Citrulline (R01398, EC 2.1.3.3). Catalysed by ornithine carbamoyltransferase: argF (ABFG95_23445).
(3) L-Citrulline + L-Aspartate => N-(L-Arginino)succinate. ATP + L-Citrulline + L-Aspartate <=> AMP + Diphosphate + N-(L-Arginino)succinate (R01954, EC 6.3.4.5). Catalysed by argininosuccinate synthase: argG (ABFG95_23410).
(4) N-(L-Arginino)succinate => L-Arginine + Fumarate. Reaction R01086.
(5) L-Arginine => L-Ornithine + Urea. L-Arginine + H2O <=> L-Ornithine + Urea (R00551, EC 3.5.3.1). Catalysed by arginase: rocF (ABFG95_28980).

Isoleucine biosynthesis, pyruvate => 2-oxobutanoate (module M00535, partly present):
(1) Pyruvate => (R)-2-Methylmalate. Reaction R07399.
(2) (R)-2-Methylmalate => 2-Methylmaleate. (R)-2-Methylmalate <=> 2-Methylmaleate + H2O (R03896, EC 4.2.1.35). Catalysed by 3-isopropylmalate/(R)-2-methylmalate dehydratase large subunit: leuC (ABFG95_13730), leuC (ABFG95_24420); 3-isopropylmalate/(R)-2-methylmalate dehydratase small subunit: leuD (ABFG95_13725), leuD (ABFG95_24425).
(3) 2-Methylmaleate => D-erythro-3-Methylmalate. 2-Methylmaleate + H2O <=> D-erythro-3-Methylmalate (R03898, EC 4.2.1.35). Catalysed by 3-isopropylmalate/(R)-2-methylmalate dehydratase large subunit: leuC; 3-isopropylmalate/(R)-2-methylmalate dehydratase small subunit: leuD.
(4) D-erythro-3-Methylmalate => 2-Oxobutanoate. 2-Oxobutanoate + CO2 + NADH + H+ <=> D-erythro-3-Methylmalate + NAD+ (R00994, EC 1.1.1.85). Catalysed by 3-isopropylmalate dehydrogenase: leuB (ABFG95_24430).

Further reactions:
  L-Cystathionine => L-Homocysteine. L-Cystathionine + H2O <=> L-Homocysteine + Ammonia + Pyruvate (R01286, EC 4.4.1.13). Catalysed by cysteine-S-conjugate beta-lyase: metC (ABFG95_14690), metC (ABFG95_15460), metC (ABFG95_27625), metC (ABFG95_28080).
  L-Homocysteine => L-Methionine. 5-Methyltetrahydrofolate + L-Homocysteine <=> Tetrahydrofolate + L-Methionine (R00946, EC 2.1.1.13). Catalysed by 5-methyltetrahydrofolate--homocysteine methyltransferase: metH (ABFG95_17305).
  L-Methionine => S-Adenosyl-L-methionine. Orthophosphate + Diphosphate + S-Adenosyl-L-methionine <=> ATP + L-Methionine + H2O (R00177, EC 2.5.1.6). Catalysed by S-adenosylmethionine synthetase: metK (ABFG95_13790).
  D-Fructose 1,6-bisphosphate <=> D-Glyceraldehyde 3-phosphate. D-Fructose 1,6-bisphosphate <=> Glycerone phosphate + D-Glyceraldehyde 3-phosphate (R01068, EC 4.1.2.13). Catalysed by fructose-bisphosphate aldolase, class II: fba (ABFG95_08760).
  3-(4-Hydroxyphenyl)pyruvate => L-Tyrosine. L-Tyrosine + 2-Oxoglutarate <=> 3-(4-Hydroxyphenyl)pyruvate + L-Glutamate (R00734, EC 2.6.1.9). Catalysed by histidinol-phosphate aminotransferase: hisC.
  L-Arogenate => L-Phenylalanine. L-Arogenate <=> L-Phenylalanine + H2O + CO2 (R00691, EC 4.2.1.51). Catalysed by chorismate mutase / prephenate dehydratase: pheA.
  L-Serine => O-Acetyl-L-serine. L-Serine + Acetyl-CoA <=> O-Acetyl-L-serine + CoA (R00586, EC 2.3.1.30). Catalysed by serine O-acetyltransferase: epsC (ABFG95_05245).
  L-Aspartate 4-semialdehyde => L-2,4-Diaminobutanoate. L-Glutamate + L-Aspartate 4-semialdehyde <=> 2-Oxoglutarate + L-2,4-Diaminobutanoate (R06977, EC 2.6.1.76). Catalysed by diaminobutyrate-2-oxoglutarate transaminase: ectB (ABFG95_23955).
  alpha-Isopropylmalate => (2R,3S)-3-Isopropylmalate. (2R,3S)-3-Isopropylmalate <=> alpha-Isopropylmalate (R10170, EC 4.2.1.33). Catalysed by 3-isopropylmalate/(R)-2-methylmalate dehydratase large subunit: leuC; 3-isopropylmalate/(R)-2-methylmalate dehydratase small subunit: leuD.
  (2R,3S)-3-Isopropylmalate => 4-Methyl-2-oxopentanoate. (2R,3S)-3-Isopropylmalate + NAD+ <=> 4-Methyl-2-oxopentanoate + CO2 + NADH + H+ (R10052, EC 1.1.1.85). Catalysed by 3-isopropylmalate dehydrogenase: leuB.
  L-Aspartate => L-Asparagine. ATP + L-Aspartate + L-Glutamine + H2O <=> AMP + Diphosphate + L-Asparagine + L-Glutamate (R00578, EC 6.3.5.4). Catalysed by asparagine synthase (glutamine-hydrolysing): asnB (ABFG95_11095), asnB (ABFG95_14055).
  L-Glutamine => L-Glutamate. 2 L-Glutamate + NADP+ <=> L-Glutamine + 2-Oxoglutarate + NADPH + H+ (R00114, EC 1.4.1.13). Catalysed by glutamate synthase (NADPH) large chain: ABFG95_15950.
  Glycine <=> L-Serine. 5,10-Methylenetetrahydrofolate + Glycine + H2O <=> Tetrahydrofolate + L-Serine (R00945, EC 2.1.2.1). Catalysed by glycine hydroxymethyltransferase: glyA (ABFG95_18135).
  (S)-1-Pyrroline-5-carboxylate => L-Proline. L-Proline + NAD+ <=> (S)-1-Pyrroline-5-carboxylate + NADH + H+ (R01248, EC 1.5.1.2). Catalysed by pyrroline-5-carboxylate reductase: proC.
  O-Acetyl-L-serine => S-Sulfo-L-cysteine. O-Acetyl-L-serine + Thiosulfate <=> S-Sulfo-L-cysteine + Acetate (R03132, EC 2.5.1.144). Catalysed by S-sulfo-L-cysteine synthase (O-acetyl-L-serine-dependent): cysM (ABFG95_22195).
  L-Histidinol => L-Histidine. L-Histidinol + 2 NAD+ + H2O <=> L-Histidine + 2 NADH + 2 H+ (R01158, EC 1.1.1.23). Catalysed by histidinol dehydrogenase: hisD.

Modules complete in this genome:
  Valine/isoleucine biosynthesis, pyruvate => valine / 2-oxobutanoate => isoleucine (M00019)
  Serine biosynthesis, glycerate-3P => serine (M00020)
  Cysteine biosynthesis, serine => cysteine (M00021)
  Shikimate pathway, phosphoenolpyruvate + erythrose-4P => chorismate (M00022)
  Tryptophan biosynthesis, chorismate => tryptophan (M00023)
  Phenylalanine biosynthesis, chorismate => phenylpyruvate => phenylalanine (M00024)
  Tyrosine biosynthesis, chorismate => HPP => tyrosine (M00025)
  Histidine biosynthesis, PRPP => histidine (M00026)
  Ornithine biosynthesis, glutamate => ornithine (M00028)
  Ectoine biosynthesis, aspartate => ectoine (M00033)
  Citrate cycle, first carbon oxidation, oxaloacetate => 2-oxoglutarate (M00010)
  Glycolysis, core module involving three-carbon compounds (M00002)
  Pentose phosphate pathway, non-oxidative phase, fructose-6P => ribose-5P (M00007)
  Proline biosynthesis, glutamate => proline (M00015)
  Lysine biosynthesis, succinyl-DAP pathway, aspartate => lysine (M00016)
  Isoleucine biosynthesis, threonine => 2-oxobutanoate => isoleucine (M00570)
  Leucine biosynthesis, 2-oxoisovalerate => 2-oxoisocaproate (M00432)
